A KEGG organism pathway
Organism: Lactobacillus helveticus H10 (Prokaryotes > Bacteria > Bacilli > Lactobacillus)
Derived from the reference map by orthology, which does not show that the pathway is active here.

[Reaction sequence 1]
(1) Pantothenate => D-4'-Phosphopantothenate. ATP + Pantothenate <=> ADP + D-4'-Phosphopantothenate (R03018, EC 2.7.1.33). Catalysed by type I pantothenate kinase: LBHH_1701.
(2) D-4'-Phosphopantothenate => (R)-4'-Phosphopantothenoyl-L-cysteine. CTP + D-4'-Phosphopantothenate + L-Cysteine <=> CMP + Diphosphate + (R)-4'-Phosphopantothenoyl-L-cysteine (R04231, EC 6.3.2.5). Catalysed by phosphopantothenoylcysteine decarboxylase / phosphopantothenate---cysteine ligase: LBHH_1169.
(3) (R)-4'-Phosphopantothenoyl-L-cysteine => Pantetheine 4'-phosphate. (R)-4'-Phosphopantothenoyl-L-cysteine <=> Pantetheine 4'-phosphate + CO2 (R03269, EC 4.1.1.36). Catalysed by phosphopantothenoylcysteine decarboxylase / phosphopantothenate---cysteine ligase: LBHH_1169.
(4) Pantetheine 4'-phosphate => Dephospho-CoA. ATP + Pantetheine 4'-phosphate <=> Diphosphate + Dephospho-CoA (R03035, EC 2.7.7.3). Catalysed by pantetheine-phosphate adenylyltransferase: coaD (LBHH_1270).
(5) Dephospho-CoA => CoA. ATP + Dephospho-CoA <=> ADP + CoA (R00130, EC 2.7.1.24). Catalysed by dephospho-CoA kinase: coaE (LBHH_0562).

[Reaction sequence 2]
(1) Tetrahydrofolate => 5,10-Methylenetetrahydrofolate. 5,10-Methylenetetrahydrofolate + Glycine + H2O <=> Tetrahydrofolate + L-Serine (R00945, EC 2.1.2.1). Catalysed by glycine hydroxymethyltransferase: glyA (LBHH_0240).
(2) 5,10-Methylenetetrahydrofolate <=> 5,10-Methenyltetrahydrofolate. 5,10-Methylenetetrahydrofolate + NADP+ <=> 5,10-Methenyltetrahydrofolate + NADPH (R01220, EC 1.5.1.5). Catalysed by methylenetetrahydrofolate dehydrogenase (NADP+) / methenyltetrahydrofolate cyclohydrolase: LBHH_0750.
(3) 5,10-Methenyltetrahydrofolate <=> 10-Formyltetrahydrofolate. 5,10-Methenyltetrahydrofolate + H2O <=> 10-Formyltetrahydrofolate + H+ (R01655, EC 3.5.4.9). Catalysed by methylenetetrahydrofolate dehydrogenase (NADP+) / methenyltetrahydrofolate cyclohydrolase: LBHH_0750.
(4) 10-Formyltetrahydrofolate => Tetrahydrofolate. Tetrahydrofolate + Formate + ATP <=> ADP + Orthophosphate + 10-Formyltetrahydrofolate (R00943, EC 6.3.4.3). Catalysed by formate--tetrahydrofolate ligase: LBHH_0533, LBHH_0899.

[Reaction sequence 3 (genes listed for only part of it)]
(1) Malonyl-[acyl-carrier protein] => Malonyl-[acp] methyl ester. Reaction R09543. No gene is listed for this step.
(2) Malonyl-[acp] methyl ester => 3-Ketoglutaryl-[acp] methyl ester. Malonyl-[acp] methyl ester + Malonyl-[acyl-carrier protein] <=> 3-Ketoglutaryl-[acp] methyl ester + CO2 + Acyl-carrier protein (R10115, EC 2.3.1.179). Catalysed by 3-oxoacyl-[acyl-carrier-protein] synthase II: LBHH_1903.
(3) 3-Ketoglutaryl-[acp] methyl ester => 3-Hydroxyglutaryl-[acp] methyl ester. 3-Ketoglutaryl-[acp] methyl ester + NADPH + H+ <=> 3-Hydroxyglutaryl-[acp] methyl ester + NADP+ (R10116, EC 1.1.1.100). Catalysed by 3-oxoacyl-[acyl-carrier protein] reductase: LBHH_1450, LBHH_1904.
(4) 3-Hydroxyglutaryl-[acp] methyl ester => Enoylglutaryl-[acp] methyl ester. 3-Hydroxyglutaryl-[acp] methyl ester <=> Enoylglutaryl-[acp] methyl ester + H2O (R10117, EC 4.2.1.59). Catalysed by 3-hydroxyacyl-[acyl-carrier-protein] dehydratase: LBHH_0698, LBHH_1901, LBHH_1909.
(5) Enoylglutaryl-[acp] methyl ester => Glutaryl-[acp] methyl ester. Enoylglutaryl-[acp] methyl ester + NADPH + H+ <=> Glutaryl-[acp] methyl ester + NADP+ (R10118, EC 1.3.1.10). Catalysed by enoyl-[acyl-carrier protein] reductase I: LBHH_1897.
(6) Glutaryl-[acp] methyl ester => 3-Ketopimeloyl-[acp] methyl ester. Glutaryl-[acp] methyl ester + Malonyl-[acyl-carrier protein] <=> 3-Ketopimeloyl-[acp] methyl ester + CO2 + Acyl-carrier protein (R10119, EC 2.3.1.179). Catalysed by 3-oxoacyl-[acyl-carrier-protein] synthase II: LBHH_1903.
(7) 3-Ketopimeloyl-[acp] methyl ester => 3-Hydroxypimeloyl-[acp] methyl ester. 3-Ketopimeloyl-[acp] methyl ester + NADPH + H+ <=> 3-Hydroxypimeloyl-[acp] methyl ester + NADP+ (R10120, EC 1.1.1.100). Catalysed by 3-oxoacyl-[acyl-carrier protein] reductase: LBHH_1450, LBHH_1904.
(8) 3-Hydroxypimeloyl-[acp] methyl ester => Enoylpimeloyl-[acp] methyl ester. 3-Hydroxypimeloyl-[acp] methyl ester <=> Enoylpimeloyl-[acp] methyl ester + H2O (R10121, EC 4.2.1.59). Catalysed by 3-hydroxyacyl-[acyl-carrier-protein] dehydratase: LBHH_0698, LBHH_1901, LBHH_1909.
(9) Enoylpimeloyl-[acp] methyl ester => Pimeloyl-[acyl-carrier protein] methyl ester. Enoylpimeloyl-[acp] methyl ester + NADPH + H+ <=> Pimeloyl-[acyl-carrier protein] methyl ester + NADP+ (R10122, EC 1.3.1.10). Catalysed by enoyl-[acyl-carrier protein] reductase I: LBHH_1897.
(10) Pimeloyl-[acyl-carrier protein] methyl ester => Pimeloyl-[acyl-carrier protein]. Reaction R09725. No gene is listed for this step.

[Reaction sequence 4]
(1) L-Glutamine => Carbamoyl phosphate. 2 ATP + L-Glutamine + HCO3- + H2O <=> 2 ADP + Orthophosphate + L-Glutamate + Carbamoyl phosphate (R00575, EC 6.3.5.5). Catalysed by carbamoyl-phosphate synthase large subunit: carB2 (LBHH_0711), carB (LBHH_0903); carbamoyl-phosphate synthase small subunit: LBHH_0710, LBHH_0902.
(2) Carbamoyl phosphate => N-Carbamoyl-L-aspartate. Carbamoyl phosphate + L-Aspartate <=> Orthophosphate + N-Carbamoyl-L-aspartate (R01397, EC 2.1.3.2). Catalysed by aspartate carbamoyltransferase catalytic subunit: pyrB (LBHH_0708).
(3) N-Carbamoyl-L-aspartate => (S)-Dihydroorotate. (S)-Dihydroorotate + H2O <=> N-Carbamoyl-L-aspartate (R01993, EC 3.5.2.3). Catalysed by dihydroorotase: pyrC (LBHH_0709).
(4) (S)-Dihydroorotate => Orotate. (S)-Dihydroorotate + Fumarate <=> Orotate + Succinate (R01867, EC 1.3.98.1). Catalysed by dihydroorotate dehydrogenase (fumarate): LBHH_0706.
(5) Orotate + 5-Phospho-alpha-D-ribose 1-diphosphate => Orotidine 5'-phosphate. Orotidine 5'-phosphate + Diphosphate <=> Orotate + 5-Phospho-alpha-D-ribose 1-diphosphate (R01870, EC 2.4.2.10). Catalysed by orotate phosphoribosyltransferase: pyrE (LBHH_0704).
(6) Orotidine 5'-phosphate => UMP. Orotidine 5'-phosphate <=> UMP + CO2 (R00965, EC 4.1.1.23). Catalysed by orotidine-5'-phosphate decarboxylase: LBHH_0705.

[Reaction sequence 5 (genes listed for only part of it)]
(1) IMP => N6-(1,2-Dicarboxyethyl)-AMP. GTP + IMP + L-Aspartate <=> GDP + Orthophosphate + N6-(1,2-Dicarboxyethyl)-AMP (R01135, EC 6.3.4.4). Catalysed by adenylosuccinate synthase: LBHH_1956.
(2) N6-(1,2-Dicarboxyethyl)-AMP => AMP. N6-(1,2-Dicarboxyethyl)-AMP <=> Fumarate + AMP (R01083, EC 4.3.2.2). Catalysed by adenylosuccinate lyase: LBHH_1955.
(3) AMP => ADP. ATP + AMP <=> 2 ADP (R00127, EC 2.7.4.3). Catalysed by adenylate kinase: adk (LBHH_0299).
(4) ADP => ATP. Reaction R00331. No gene is listed for this step.

[Reaction sequence 6 (genes listed for only part of it)]
(1) UMP <=> UDP. ATP + UMP <=> ADP + UDP (R00158, EC 2.7.4.22). Catalysed by uridylate kinase: pyrH (LBHH_0805).
(2) UDP <=> UTP. Reaction R00156. No gene is listed for this step.
(3) UTP => CTP. ATP + UTP + Ammonia <=> ADP + Orthophosphate + CTP (R00571, EC 6.3.4.2). Catalysed by CTP synthase: pyrG (LBHH_0227). Alternatively: ATP + UTP + L-Glutamine + H2O <=> ADP + Orthophosphate + CTP + L-Glutamate (R00573, EC 6.3.4.2). Catalysed by CTP synthase: pyrG.
(4) CTP <=> CDP. Reaction R00570. No gene is listed for this step.

[Reaction sequence 7 (genes listed for only part of it)]
(1) L-Aspartate => Iminoaspartate. Reaction R00481 or R07410 or R07407. No gene is listed for this step.
(2) Iminoaspartate => Quinolinate. Reaction R04292. No gene is listed for this step.
(3) Quinolinate => Nicotinate D-ribonucleotide. Nicotinate D-ribonucleotide + Diphosphate + CO2 <=> Quinolinate + 5-Phospho-alpha-D-ribose 1-diphosphate (R03348, EC 2.4.2.19). Catalysed by nicotinate-nucleotide pyrophosphorylase (carboxylating): nadC (LBHH_1925).
(4) Nicotinate D-ribonucleotide => Deamino-NAD+. ATP + Nicotinate D-ribonucleotide <=> Diphosphate + Deamino-NAD+ (R03005, EC 2.7.7.18). Catalysed by nicotinate-nucleotide adenylyltransferase: nadD (LBHH_0577).
(5) Deamino-NAD+ => NAD+. ATP + Deamino-NAD+ + Ammonia <=> AMP + Diphosphate + NAD+ (R00189, EC 6.3.1.5). Catalysed by NAD+ synthase: nadE (LBHH_1594).

[Further reactions]
* L-Glutamate => L-Glutamyl-tRNA(Glu). tRNA(Glu) + L-Glutamate + ATP <=> L-Glutamyl-tRNA(Glu) + Diphosphate + AMP (R05578, EC 6.1.1.24). Catalysed by nondiscriminating glutamyl-tRNA synthetase: gltX (LBHH_0330).
* Riboflavin => FMN. ATP + Riboflavin <=> ADP + FMN (R00549, EC 2.7.1.26). Catalysed by riboflavin kinase / FMN adenylyltransferase: LBHH_0819.
* FMN => FAD. ATP + FMN <=> Diphosphate + FAD (R00161, EC 2.7.7.2). Catalysed by riboflavin kinase / FMN adenylyltransferase: LBHH_0819.
* Adenylyl-[sulfur-carrier protein] => Thiocarboxy-[sulfur-carrier protein]. [Enzyme]-S-sulfanylcysteine + Adenylyl-[sulfur-carrier protein] + Reduced acceptor <=> AMP + Thiocarboxy-[sulfur-carrier protein] + [Enzyme]-cysteine + Acceptor (R07461, EC 2.8.1.4). Catalysed by tRNA uracil 4-sulfurtransferase: LBHH_1337.
* 4-Amino-2-methyl-5-(phosphooxymethyl)pyrimidine => 4-Amino-5-hydroxymethyl-2-methylpyrimidine diphosphate. ATP + 4-Amino-2-methyl-5-(phosphooxymethyl)pyrimidine <=> ADP + 4-Amino-5-hydroxymethyl-2-methylpyrimidine diphosphate (R04509, EC 2.7.4.7). Catalysed by hydroxymethylpyrimidine/phosphomethylpyrimidine kinase: LBHH_1944.
* Cob(II)yrinate a,c diamide => Adenosyl cobyrinate a,c diamide. 2 ATP + 2 Cob(II)yrinate a,c diamide + [Reduced NADPH---hemoprotein reductase] <=> 2 Triphosphate + 2 Adenosyl cobyrinate a,c diamide + [Oxidized NADPH---hemoprotein reductase] (R12184, EC 2.5.1.17). Catalysed by cob(I)alamin adenosyltransferase: LBHH_0058.
* D-Fructose 6-phosphate => D-Mannose 6-phosphate. D-Mannose 6-phosphate <=> D-Fructose 6-phosphate (R00772, EC 5.3.1.8). Catalysed by mannose-6-phosphate isomerase: LBHH_1376.
* Dihydropteroate => Dihydrofolate. ATP + Dihydropteroate + L-Glutamate <=> ADP + Orthophosphate + Dihydrofolate (R02237, EC 6.3.2.12, 6.3.2.17). Catalysed by dihydrofolate synthase / folylpolyglutamate synthase: LBHH_1311.
* Dihydrofolate <=> Tetrahydrofolate. Tetrahydrofolate + NAD+ <=> Dihydrofolate + NADH + H+ (R00936, EC 1.5.1.3). Catalysed by dihydrofolate reductase: LBHH_1216.
* Dihydrofolate <=> Tetrahydrofolate. Tetrahydrofolate + NADP+ <=> Dihydrofolate + NADPH + H+ (R00939, EC 1.5.1.3). Catalysed by dihydrofolate reductase: LBHH_1216.
* D-Glucose 1-phosphate => UDP-glucose. UTP + D-Glucose 1-phosphate <=> Diphosphate + UDP-glucose (R00289, EC 2.7.7.9). Catalysed by UTP--glucose-1-phosphate uridylyltransferase: LBHH_1493, LBHH_1733.
* Thiamine => Thiamin diphosphate. ATP + Thiamine <=> AMP + Thiamin diphosphate (R00619, EC 2.7.6.2). Catalysed by thiamine pyrophosphokinase: LBHH_0766.
* Coenzyme F420-0 => Coenzyme F420-1. Coenzyme F420-0 + GTP + L-Glutamate <=> Coenzyme F420-1 + GDP + Orthophosphate (R09399, EC 6.3.2.31). Catalysed by coenzyme F420-0:L-glutamate ligase / coenzyme F420-1:gamma-L-glutamate ligase: cofE (LBHH_1081).
* Coenzyme F420-1 => Coenzyme F420. Coenzyme F420-1 + GTP + L-Glutamate <=> Coenzyme F420 + GDP + Orthophosphate (R09400, EC 6.3.2.34). Catalysed by coenzyme F420-0:L-glutamate ligase / coenzyme F420-1:gamma-L-glutamate ligase: cofE.
* L-Valine <=> 3-Methyl-2-oxobutanoic acid. L-Valine + 2-Oxoglutarate <=> 3-Methyl-2-oxobutanoic acid + L-Glutamate (R01214, EC 2.6.1.42). Catalysed by branched-chain amino acid aminotransferase: LBHH_0742.
* NAD+ => NADP+. ATP + NAD+ <=> ADP + NADP+ (R00104, EC 2.7.1.23). Catalysed by NAD+ kinase: ppnK (LBHH_1463).
* Dihydrofolate <=> Folate. Dihydrofolate + NAD+ <=> Folate + NADH + H+ (R02235, EC 1.5.1.3). Catalysed by dihydrofolate reductase: LBHH_1216.
* Folate => Tetrahydrofolate. Tetrahydrofolate + 2 NAD+ <=> Folate + 2 NADH + 2 H+ (R00937, EC 1.5.1.3). Catalysed by dihydrofolate reductase: LBHH_1216.
* Tetrahydrofolate <=> THF-L-glutamate. ATP + Tetrahydrofolate + L-Glutamate <=> ADP + Orthophosphate + THF-L-glutamate (R00942, EC 6.3.2.17). Catalysed by dihydrofolate synthase / folylpolyglutamate synthase: LBHH_1311.
* Folate => Tetrahydrofolate. Tetrahydrofolate + 2 NADP+ <=> Folate + 2 NADPH + 2 H+ (R00940, EC 1.5.1.3). Catalysed by dihydrofolate reductase: LBHH_1216.
* Dihydrofolate <=> Folate. Dihydrofolate + NADP+ <=> Folate + NADPH + H+ (R02236, EC 1.5.1.3). Catalysed by dihydrofolate reductase: LBHH_1216.
* 4-Amino-5-hydroxymethyl-2-methylpyrimidine => 4-Amino-2-methyl-5-(phosphooxymethyl)pyrimidine. ATP + 4-Amino-5-hydroxymethyl-2-methylpyrimidine <=> ADP + 4-Amino-2-methyl-5-(phosphooxymethyl)pyrimidine (R03471, EC 2.7.1.49). Catalysed by hydroxymethylpyrimidine/phosphomethylpyrimidine kinase: LBHH_1944.
* Pyridoxal <=> Pyridoxal phosphate. ATP + Pyridoxal <=> ADP + Pyridoxal phosphate (R00174, EC 2.7.1.35). Catalysed by pyridoxine kinase: LBHH_1105.
* L-Methionine => S-Adenosyl-L-methionine. Orthophosphate + Diphosphate + S-Adenosyl-L-methionine <=> ATP + L-Methionine + H2O (R00177, EC 2.5.1.6). Catalysed by S-adenosylmethionine synthetase: LBHH_0430.
* Nicotinate => Nicotinate D-ribonucleotide. Nicotinate D-ribonucleotide + Diphosphate + ADP + Orthophosphate <=> Nicotinate + 5-Phospho-alpha-D-ribose 1-diphosphate + ATP + H2O + H+ (R01724, EC 6.3.4.21). Catalysed by nicotinate phosphoribosyltransferase: LBHH_1236, LBHH_1595.
* Cob(I)alamin => Cobamide coenzyme. ATP + Cob(I)alamin <=> Triphosphate + Cobamide coenzyme (R01492, EC 2.5.1.17). Catalysed by cob(I)alamin adenosyltransferase: LBHH_0058.
* Pyridoxine <=> Pyridoxine phosphate. ATP + Pyridoxine <=> ADP + Pyridoxine phosphate (R01909, EC 2.7.1.35). Catalysed by pyridoxine kinase: LBHH_1105.
* L-Cysteine => [Enzyme]-S-sulfanylcysteine. [Enzyme]-cysteine + L-Cysteine <=> [Enzyme]-S-sulfanylcysteine + L-Alanine (R07460, EC 2.8.1.7). Catalysed by cysteine desulfurase: LBHH_1284, LBHH_1338.
* 7,8-Dihydrobiopterin => Tetrahydrobiopterin. Tetrahydrobiopterin + NADP+ <=> 7,8-Dihydrobiopterin + NADPH + H+ (R11765, EC 1.5.1.3). Catalysed by dihydrofolate reductase: LBHH_1216.
* THF-polyglutamate <=> THF-polyglutamate. ATP + THF-polyglutamate(n) + L-Glutamate <=> ADP + Orthophosphate + THF-polyglutamate(n+1) (R04241, EC 6.3.2.17). Catalysed by dihydrofolate synthase / folylpolyglutamate synthase: LBHH_1311.

The pathway described above: Biosynthesis of cofactors - Lactobacillus helveticus H10
KEGG pathway lhl01240
Class: Pathway map

[Modules complete in this genome]
* C1-unit interconversion, prokaryotes (M00140)
* Coenzyme A biosynthesis, pantothenate => CoA (M00120)
